# Glyoxylate and dicarboxylate metabolism - Streptococcus pyogenes M1 476 (serotype M1)
KEGG pathway spym00630
Organism: Streptococcus pyogenes M1 476 (serotype M1) (Prokaryotes > Bacteria > Bacilli > Streptococcus)
The steps and any description are KEGG's general ones. This genome's genes are matched to them by orthology.
Only part of this genome's gene assignments is listed here.
Class: Metabolism > Carbohydrate metabolism

Reactions
Acetyl-CoA => Acetoacetyl-CoA. 2 Acetyl-CoA <=> CoA + Acetoacetyl-CoA (R00238, EC 2.3.1.9). Catalysed by acetyl-CoA C-acetyltransferase: M1GAS476_0489, atoB (M1GAS476_1422).
Glycine => L-Serine. 5,10-Methylenetetrahydrofolate + Glycine + H2O <=> Tetrahydrofolate + L-Serine (R00945, EC 2.1.2.1). Catalysed by glycine hydroxymethyltransferase: glyA (M1GAS476_0924).
Glycine => Ammonia. Glycine + Tetrahydrofolate + NAD+ <=> 5,10-Methylenetetrahydrofolate + Ammonia + CO2 + NADH + H+ (R01221, EC 1.4.1.27). Catalysed by dihydrolipoyl dehydrogenase: acoL (M1GAS476_0818).
L-Glutamate => L-Glutamine. ATP + L-Glutamate + Ammonia <=> ADP + Orthophosphate + L-Glutamine (R00253, EC 6.3.1.2). Catalysed by glutamine synthetase: glnA (M1GAS476_1675).
D-Glycerate => 2-Phospho-D-glycerate. D-Glycerate + ATP <=> 2-Phospho-D-glycerate + ADP (R08572, EC 2.7.1.165). Catalysed by glycerate 2-kinase: M1GAS476_0314.
4-Hydroxy-2-oxoglutarate <=> Pyruvate + Glyoxylate (R00470, EC 4.1.3.42). Catalysed by 2-dehydro-3-deoxyphosphogluconate aldolase / (4S)-4-hydroxy-2-oxoglutarate aldolase: kgdA (M1GAS476_0581).
